RECON1 (escher/escher.github.io): Cysteine Metabolism
Organism: Homo sapiens
21 reactions and 12 genes.
The model file names no subsystems; reactions are grouped by the subsystem or pathway that their identifiers have in BiGG, VMH, KEGG or MetaCyc, so a group may be only a fragment of its pathway.

reaction | equation | compartment | EC | gene rule | PMID
3-sulfino-alanine transaminase (irreversible), mitochondrial | 3-Sulfino-L-alanine + H+ + 2-Oxoglutarate => L-Glutamate + 3-Sulfinopyruvate | mitochondrion | 2.6.1.1 | GOT2 | -
3-sulfinopyruvate hydrolase (spotaneous reaction), mitochondrial | 3-Sulfinopyruvate + H2O => H+ + Sulfite + Pyruvate | mitochondrion | 3.13.1 | - | -
cysteine transaminase (mitochondrial) | 2-Oxoglutarate + L-Cysteine <=> Mercaptopyruvate + L-Glutamate | mitochondrion | 2.6.1.1, 2.6.1.3 | GOT2 | -
L-Cysteate:2-oxoglutarate aminotransferase, mitochondrial | L-Cysteate + 2-Oxoglutarate <=> 3-Sulfopyruvate + L-Glutamate | mitochondrion | 2.6.1.1 | GOT2 | -
L-sulfolactate dehydrogenase (NAD+), mitochondrial | NAD+ + L-sulfolactate <=> 3-Sulfopyruvate + H+ + NADH | mitochondrion | 1.1.1.310 | MDH2 | -
adenylyl-sulfate kinase | ATP + Adenosine 5'-phosphosulfate => ADP + 3'-Phosphoadenylyl sulfate + h(c) | cytosol | 2.7.1.25 | PAPSS2 or PAPSS1 | -
3-sulfino-alanine transaminase (irreversible) | 2-Oxoglutarate + h(c) + 3-Sulfino-L-alanine => L-Glutamate + 3-Sulfinopyruvate | cytosol | 2.6.1.1 | GOT1 | -
3-sulfinopyruvate hydrolase (spotaneous reaction) | H2O + 3-Sulfinopyruvate => Pyruvate + h(c) + Sulfite | cytosol | 3.13.1 | - | -
L-sulfolactate dehydrogenase (NAD+) | L-sulfolactate + NAD+ <=> 3-Sulfopyruvate + NADH + h(c) | cytosol | 1.1.1.310 | MDH1 or MDH1B | -
L-Cysteate:2-oxoglutarate aminotransferase | L-Cysteate + 2-Oxoglutarate <=> L-Glutamate + 3-Sulfopyruvate | cytosol | 2.6.1.1 | GOT1 | -
cysteine transaminase | 2-Oxoglutarate + L-Cysteine <=> L-Glutamate + Mercaptopyruvate | cytosol | 2.6.1.1, 2.6.1.3 | GOT1 | -
3-mercaptopyruvate sulfurtransferase | Hydrogen cyanide + Mercaptopyruvate => h(c) + Pyruvate + Thiocyanate | cytosol | 2.8.1.2 | MPST | -
sulfite oxidase | H2O [cytosol] + Sulfite [cytosol] + 2 Ferricytochrome c [mitochondrion] => Sulfate [cytosol] + 2 h(c) [cytosol] + 2 Ferrocytochrome C [mitochondrion] | several | 1.8.2.1 | SUOX | -
2-Aminoacrylate sulfotransferase | NADPH + 2-Aminoacrylate + 3'-Phosphoadenylyl sulfate => L-Cysteate + NADP+ + Adenosine 3',5'-bisphosphate | cytosol | - | - | -
3',5'-bisphosphate nucleotidase | H2O + Adenosine 3',5'-bisphosphate => Phosphate + AMP | cytosol | 3.1.3.7, 3.1.3.97 | BPNT1 | -
alanyl aminopeptidase (cys-gly) | H2O + Cys-Gly => L-Cysteine + Glycine | cytosol | 3.4.11.1, 3.4.11.2, 3.4.11.23 | ANPEP | -
Glutathione:cystine oxidoreductase | L-Cystine + 2 Reduced glutathione <=> 2 L-Cysteine + Oxidized glutathione | cytosol | 1.8.4.4 | - | -
3-mercaptolactate:cysteine reductase | L-Cysteine + 3-Mercaptolactate + NAD+ => 3-mercaptolactate-cysteine disulfide + h(c) + NADH | cytosol | - | - | -
Cyanide sulfurtransferase, mitochondrial | Thiosulfate + Hydrogen cyanide => Thiocyanate + Sulfite + H+ | mitochondrion | 2.8.1.1 | TST | -
L-Cystine Lysteine-lyase (deaminating) | H2O + L-Cystine => Ammonium + Pyruvate + Thiocysteine | cytosol | 4.4.1.1, 4.4.1.8, 4.4.1. | - | -
L-sulfolactate transport (cytosol to extracellular) | L-sulfolactate [cytosol] => L-sulfolactate [extracellular space] | several | - | - | -